One subsystem of 1812935.7 (emmamglass/ProbioticsAndWomensHealth), a genome-scale metabolic model of Enterobacter roggenkampii: 17 reactions and 20 genes.
The model file names no subsystems; reactions are grouped by the subsystem or pathway that their identifiers have in BiGG, VMH, KEGG or MetaCyc, so a group may be only a fragment of its pathway.
Gene identifiers with a prefix, such as ern:BFV67_04735, appear to be sequence matches in KEGG and can belong to other species.

- 2-amino-4-oxo-4,7-dihydro-3H-pyrrolo[2,3-d]pyrimidine-5-carboxylate + NH3 + ATP -> Phosphate + 7-Cyano-7-deazaguanine + H2O + ADP + H+ in the cytosol. 7-carboxy-7-carbaguanine:ammonia ligase (ADP-forming) (EC 6.3.4.20), encoded by ern:BFV67_04735.
- H2O + GTP -> Formamidopyrimidine nucleoside triphosphate + H+ in the cytosol. Gtp 8,9-Hydrolase (EC 3.5.4.16), encoded by eau:DI57_04140 or ruk:A4V00_00365.
- H2O + Formamidopyrimidine nucleoside triphosphate <-> 2,5-Diaminopyrimidine nucleoside triphosphate + Formate + H+ in the cytosol. Formamidopyrimidine Nucleoside Triphosphate Amidohydrolase (EC 3.5.4.16), encoded by eau:DI57_04140 or ruk:A4V00_00365.
- 2,5-Diaminopyrimidine nucleoside triphosphate <-> 2,5-Diamino-6-(5'-triphosphoryl-3',4'-trihydroxy-2'-oxopentyl)- amino-4-oxopyrimidine in the cytosol. 2,5-Diaminopyrimidine Nucleoside Triphosphate Mutase (EC 3.5.4.16), encoded by eau:DI57_04140 or ruk:A4V00_00365.
- 2,5-Diamino-6-(5'-triphosphoryl-3',4'-trihydroxy-2'-oxopentyl)- amino-4-oxopyrimidine -> H2O + 7,8-Dihydroneopterin 3'-triphosphate in the cytosol. 2-Amino-4-Hydroxy-6-(Erythro-1,2,3-Trihydroxypropyl) Dihydropteridine Triphosphate Hydrolase (EC 3.5.4.16), encoded by eau:DI57_04140 or ruk:A4V00_00365.
- 7,8-Dihydroneopterin 3'-triphosphate + H2O -> Dihydroneopterin phosphate + PPi + H+ in the cytosol. Dihydroneopterin triphosphate pyrophosphatase (EC 3.6.1.-, 3.6.1.67), encoded by rev:HUE57_15185 or ern:BFV67_13355.
- 7,8-Dihydroneopterin 3'-triphosphate <-> Triphosphate + 6-Pyruvoyltetrahydropterin in the cytosol. 2-Amino-4-Hydroxy-6-(Erythro-1,2,3-Trihydroxypropyl) Dihydropteridine Triphosphate Lyase (EC 4.2.3.12), encoded by ern:BFV67_17550.
- H2O + 7,8-Dihydroneopterin 3'-triphosphate <-> 2-amino-4-oxo-3,4,5,6,7,8-hexahydropteridine-6-carboxylate + H+ + Acetaldehyde + Triphosphate in the cytosol. 7,8-Dihydroneopterin 3'-Triphosphate Acetaldehyde-Lyase (6-Carboxy-5,6,7,8-Tetrahydropterin And Triphosphate-Forming) (EC 4.1.2.50), encoded by ern:BFV67_17550.
- 3 H2O + 7,8-Dihydroneopterin 3'-triphosphate -> 3 Phosphate + 2 H+ + Dihydroneopterin in the cytosol. 2-Amino-4-Hydroxy-6-(Erythro-1,2,3-Trihydroxypropyl) Dihydropteridine Triphosphate Phosphohydrolase (Alkaline Optimum) (EC 3.1.3.1), encoded by ern:BFV67_04425 or llm:llmg_1854.
- Dihydroneopterin <-> Glycolaldehyde + 6-hydroxymethyl dihydropterin in the cytosol. Dihydroneopterin Aldolase (EC 4.1.2.25), encoded by pbf:CFX0092_A3388 or ern:BFV67_18755.
- 6-hydroxymethyl dihydropterin + ABEE <-> H2O + Dihydropteroate in the cytosol. 2-Amino-4-hydroxy-6-hydroxymethyl-7,8-dihydropteridine:4- (EC 2.5.1.15), encoded by ern:BFV67_19435.
- ATP + L-Glutamate + Dihydropteroate -> ADP + Phosphate + H+ + Dihydrofolate in the cytosol. 7,8-dihydrofolate synthetase (EC 6.3.2.12, 6.3.2.17), encoded by ern:BFV67_15505.
- ATP + 6-hydroxymethyl dihydropterin <-> AMP + 2 H+ + 2-Amino-4-hydroxy-6-hydroxymethyl-7-8-dihydropteridinediphosphate in the cytosol. 2-amino-4-hydroxy-6-hydroxymethyldihydropteridine diphosphokinase (EC 2.7.6.3), encoded by ern:BFV67_03730.
- ABEE + 2-Amino-4-hydroxy-6-hydroxymethyl-7-8-dihydropteridinediphosphate -> Dihydropteroate + PPi in the cytosol. (2-amino-4-hydroxy-7,8-dihydropteridin-6-yl)methyl-diphosphate:4-aminobenzoate 2-amino-4-hydroxydihydropteridine-6-methenyltransferase (EC 2.5.1.15), encoded by ern:BFV67_19435.
- L-Glutamine + Chorismate <-> ADC + L-Glutamate in the cytosol. Aminodeoxychorismate Synthase (EC 2.6.1.85), encoded by hco:LOKO_02855 or roa:Pd630_LPD03332 or ern:BFV67_20365 or ern:BFV67_13085.
- ADC -> Pyruvate + H+ + ABEE in the cytosol. Aminodeoxychorismate Lyase (EC 4.1.3.38), encoded by ern:BFV67_08145.
- H2O + GTP -> 8-amino-2,12,12-trihydroxy-4,4a,5a,6,9,10,11,11a,12,12a-decahydro-[1,3,2]dioxaphosphinino[4',5':5,6]pyrano[3,2-g]pteridine 2-oxide + PPi + H+ in the cytosol. Molybdenum Cofactor Biosynthesis Protein 1 (EC 4.1.99.18), encoded by ern:BFV67_06325 or mtuh:I917_06110.

Genes: ern:BFV67_04735, rev:HUE57_15185, ern:BFV67_13355, eau:DI57_04140, ruk:A4V00_00365, ern:BFV67_19435, ern:BFV67_17550, ern:BFV67_15505, hco:LOKO_02855, roa:Pd630_LPD03332, ern:BFV67_20365, ern:BFV67_13085, ern:BFV67_06325, mtuh:I917_06110, pbf:CFX0092_A3388, ern:BFV67_18755, ern:BFV67_04425, llm:llmg_1854, ern:BFV67_03730, ern:BFV67_08145

Subsystem: Folate biosynthesis